AGORA2 Lactobacillus rhamnosus ATCC 8530: Folate metabolism
Organism: Lactobacillus rhamnosus ATCC 8530
19 reactions and 23 genes.
Reactions are grouped by the subsystem they have in other AGORA2 strains.

- 5-formyltetrahydrofolate(2-) + L-glutamate <=> H+ + N-Formyl-L-glutamate + 5,6,7,8-Tetrahydrofolate in the cytoplasm. 5-Formyltetrahydrofolate:L-glutamate N-formiminotransferase, encoded by LRHK_RS07430 or fmt.
- 7,8-Dihydrofolate + H+ + NADPH <=> NADP+ + 5,6,7,8-Tetrahydrofolate in the cytoplasm. Dihydrofolate Reductase (EC 1.5.1.3), encoded by 1088720.3.1330_12.peg.
- ATP + L-glutamate + 5,6,7,8-Tetrahydrofolate => ADP + H+ + phosphate + Tetrahydrofolyl-[Glu](2) in the cytoplasm. TetrahydrofolateL-glutamate gamma-ligase (ADP-forming) (EC 6.3.2.17), encoded by 1088720.3.1193_11_19.peg.
- ATP + Formate + 5,6,7,8-Tetrahydrofolate => 10-Formyltetrahydrofolate + ADP + phosphate in the cytoplasm. Formate-Tetrahydrofolate Ligase (EC 6.3.2.17), encoded by EL173_RS07630 or LRHK_RS06620.
- 10-Formyltetrahydrofolate + ATP + 4 L-glutamate => 10-formyltetrahydrofolate-[Glu](5) + ADP + 3 H2O + H+ + phosphate in the cytoplasm. Folylpolyglutamate Synthetase (10Fthf) (EC 6.3.2.17), encoded by LRHK_RS05650 and LRHK_RS05650.
- H2O + 5,10-Methenyltetrahydrofolate <=> 10-Formyltetrahydrofolate + H+ in the cytoplasm. Methenyltetrahydrofolate Cyclohydrolase (EC 3.5.4.9), encoded by EL173_RS07630 or LRHK_RS06620 or (LRHK_RS07495 and LRHK_RS07495).
- 5-Formiminotetrahydrofolate + L-glutamate <=> N-Formimidoyl-L-glutamate + H+ + 5,6,7,8-Tetrahydrofolate in the cytoplasm. Glutamate formiminotransferase (EC 2.1.2.5) @ Glutamate formyltransferase, encoded by fmt or LRHK_RS07430.
- Glycine + NAD+ + 5,6,7,8-Tetrahydrofolate => CO2 + 5,10-Methylenetetrahydrofolate + NADH + Ammonium in the cytoplasm. Glycine Cleavage System (EC 2.1.2.10), encoded by purN or LRHK_RS08070.
- 5-Methyltetrahydrofolate + NADP+ <=> 2 H+ + 5,10-Methylenetetrahydrofolate + NADPH in the cytoplasm. methylenetetrahydrofolate reductase NADPH2 (EC 1.5.1.20), encoded by LRHK_RS02725.
- 5,10-Methylenetetrahydrofolate + NADP+ <=> 5,10-Methenyltetrahydrofolate + NADPH in the cytoplasm. Methylenetetrahydrofolate Dehydrogenase (NADP) (EC 1.5.1.5), encoded by LRHK_RS07495 and LRHK_RS07495.
- 5-formyltetrahydrofolate(2-) + H+ <=> H2O + 5,10-Methenyltetrahydrofolate in the cytoplasm. aminomethyltransferase, encoded by purN or LRHK_RS08070.
- N2-Formyl-N1-(5-phospho-D-ribosyl)glycinamide + 2 H+ + 5,6,7,8-Tetrahydrofolate <=> N1-(5-Phospho-D-ribosyl)glycinamide + H2O + 5,10-Methenyltetrahydrofolate in the cytoplasm. rxn03005, encoded by LRHK_RS08070 or purN.
- 7,8-dihydroneopterin 3-triphosphate(4-) + 3 H2O => Dihydroneopterin + 2 H+ + 3 phosphate in the cytoplasm. alkaline phosphatase (Dihydroneopterin) (EC 3.1.3.1), encoded by EL173_RS00950 or EL173_RS05955 or EL173_RS01295.
- Dihydroneopterin => 2-Amino-4-hydroxy-6-hydroxymethyl-7,8-dihydropteridine + glycolaldehyde in the cytoplasm. dihydroneopterin aldolase (EC 4.1.2.25), encoded by EL173_RS02565 or EL173_RS03020.
- 2-Amino-4-hydroxy-6-hydroxymethyl-7,8-dihydropteridine + 4-Aminobenzoate => Dihydropteroate + H2O in the cytoplasm. dihydropteroate synthase (EC 2.5.1.15), no gene assigned.
- ATP + Dihydropteroate + L-glutamate => ADP + 7,8-Dihydrofolate + H+ + phosphate in the cytoplasm. dihydrofolate synthase (EC 6.3.2.12), encoded by 1088720.3.1193_11_19.peg.
- 7,8-Dihydrofolate + NADP+ <=> Folate + NADPH in the cytoplasm. dihydrofolate reductase (EC 1.5.1.3), encoded by LRHK_RS06290 or EL173_RS07275.
- meso-2,6-Diaminoheptanedioate + H2O + NADP+ <=> H+ + L-2-Amino-6-oxopimelate + NADPH + Ammonium in the cytoplasm. Meso-diaminopimelate D-dehydrogenase (EC 1.4.1.16), encoded by 1088720.3.107.peg.
- 5-formyltetrahydrofolate(2-) + ATP => ADP + 5,10-Methenyltetrahydrofolate + phosphate in the cytoplasm. 5-Formethyltetrahydrofolate Cyclo-Ligase (EC 6.3.3.2), encoded by LRHK_RS03285 or EL173_RS03585 or EL173_RS11370 or EL173_RS14780.

Genes: LRHK_RS07430, fmt, EL173_RS00950, EL173_RS05955, EL173_RS01295, 1088720.3.107.peg, LRHK_RS06290, EL173_RS07275, 1088720.3.1330_12.peg, 1088720.3.1193_11_19.peg, EL173_RS02565, EL173_RS03020, purN, LRHK_RS08070, LRHK_RS05650, LRHK_RS03285, EL173_RS03585, EL173_RS11370, EL173_RS14780, EL173_RS07630, LRHK_RS06620, LRHK_RS02725, LRHK_RS07495